Transport in Spiroplasma cantharicola
Subsystem of KBase model GCF_001281045.1, a genome-scale metabolic model of Spiroplasma cantharicola. It holds 34 reactions and 11 genes.
The model file names no subsystems; reactions are grouped by the subsystem or pathway that their identifiers have in BiGG, VMH, KEGG or MetaCyc, so a group may be only a fragment of its pathway.

- H2O [cytosol] + ATP [cytosol] + Pb [cytosol] => ADP [cytosol] + Phosphate [cytosol] + H+ [cytosol] + Pb [extracellular space]. Lead (Pb+2) ABC transporter, encoded by SCANT_RS02885 and SCANT_RS00635.
- H2O [cytosol] + ATP [cytosol] + L-alanylglycine [extracellular space] => ADP [cytosol] + Phosphate [cytosol] + H+ [cytosol] + L-alanylglycine [cytosol]. oligopeptide-transporting ATPase (EC 3.6.3.23, 3.A.1.5.-), encoded by SCANT_RS03960 or SCANT_RS03970 or SCANT_RS03965.
- H2O [cytosol] + ATP [cytosol] + ala-L-Thr-L [extracellular space] => ADP [cytosol] + Phosphate [cytosol] + H+ [cytosol] + ala-L-Thr-L [cytosol]. Dipeptide transport via ABC system (ala-thr) (EC 3.A.1.5.-), encoded by SCANT_RS03960 or SCANT_RS03970 or SCANT_RS03965.
- H2O [cytosol] + ATP [cytosol] + ala-L-glu-L [extracellular space] => ADP [cytosol] + Phosphate [cytosol] + H+ [cytosol] + ala-L-glu-L [cytosol]. Dipeptide transport via ABC system (ala-glu) (EC 3.A.1.5.-), encoded by SCANT_RS03960 or SCANT_RS03970 or SCANT_RS03965.
- Phosphoenolpyruvate [cytosol] + Salicin [extracellular space] <=> Pyruvate [cytosol] + Salicin-6P [cytosol]. salicin transport via PEP:Pyr PTS, encoded by SCANT_RS00540.
- H2O [cytosol] + ATP [cytosol] + Cys-Gly [extracellular space] => ADP [cytosol] + Phosphate [cytosol] + H+ [cytosol] + Cys-Gly [cytosol]. oligopeptide-transporting ATPase (EC 3.6.3.23, 3.A.1.5.-), encoded by SCANT_RS03960 or SCANT_RS03970 or SCANT_RS03965.
- H2O [cytosol] + ATP [cytosol] + Gly-Met [extracellular space] => ADP [cytosol] + Phosphate [cytosol] + H+ [cytosol] + Gly-Met [cytosol]. oligopeptide-transporting ATPase (EC 3.6.3.23, 3.A.1.5.-), encoded by SCANT_RS03960 or SCANT_RS03970 or SCANT_RS03965.
- H2O [cytosol] + ATP [cytosol] + ala-L-asp-L [extracellular space] => ADP [cytosol] + Phosphate [cytosol] + H+ [cytosol] + ala-L-asp-L [cytosol]. oligopeptide-transporting ATPase (EC 3.6.3.23, 3.A.1.5.-), encoded by SCANT_RS03960 or SCANT_RS03970 or SCANT_RS03965.
- H2O [cytosol] + ATP [cytosol] + Gly-Phe [extracellular space] => ADP [cytosol] + Phosphate [cytosol] + H+ [cytosol] + Gly-Phe [cytosol]. Gly-Phe ABC transporters (EC 3.A.1.5.-), encoded by SCANT_RS03960 or SCANT_RS03970 or SCANT_RS03965.
- H2O [cytosol] + ATP [cytosol] + Gly-Cys [extracellular space] => ADP [cytosol] + Phosphate [cytosol] + H+ [cytosol] + Gly-Cys [cytosol]. Gly-Cys ABC transporters (EC 3.A.1.5.-), encoded by SCANT_RS03960 or SCANT_RS03970 or SCANT_RS03965.
- H2O [cytosol] + ATP [cytosol] + Gly-Gln [extracellular space] => ADP [cytosol] + Phosphate [cytosol] + H+ [cytosol] + Gly-Gln [cytosol]. oligopeptide-transporting ATPase (EC 3.6.3.23, 3.A.1.5.-), encoded by SCANT_RS03960 or SCANT_RS03970 or SCANT_RS03965.
- H2O [cytosol] + ATP [cytosol] + Mg [extracellular space] => ADP [cytosol] + Phosphate [cytosol] + H+ [cytosol] + Mg [cytosol]. Mg2+-importing ATPase (EC 3.6.3.2, 7.2.2.m), no gene assigned.
- H2O [cytosol] + ATP [cytosol] + Thyminose [extracellular space] => ADP [cytosol] + Phosphate [cytosol] + H+ [cytosol] + Thyminose [cytosol]. monosaccharide-transporting ATPase (EC 3.6.3.17), encoded by SCANT_RS04640 and SCANT_RS00435 and SCANT_RS04645 and SCANT_RS00440.
- H2O [cytosol] + ATP [cytosol] + Gly-Tyr [extracellular space] => ADP [cytosol] + Phosphate [cytosol] + H+ [cytosol] + Gly-Tyr [cytosol]. Gly-Try ABC transporters (EC 3.A.1.5.-), encoded by SCANT_RS03960 or SCANT_RS03970 or SCANT_RS03965.
- H2O [cytosol] + ATP [cytosol] + Ala-Leu [extracellular space] => ADP [cytosol] + Phosphate [cytosol] + H+ [cytosol] + Ala-Leu [cytosol]. oligopeptide-transporting ATPase (EC 3.6.3.23, 3.A.1.5.-), encoded by SCANT_RS03960 or SCANT_RS03970 or SCANT_RS03965.
- H2O [cytosol] + ATP [cytosol] + gly-asp-L [extracellular space] => ADP [cytosol] + Phosphate [cytosol] + H+ [cytosol] + gly-asp-L [cytosol]. oligopeptide-transporting ATPase (EC 3.6.3.23), encoded by SCANT_RS03960 or SCANT_RS03970 or SCANT_RS03965.
- H2O [cytosol] + ATP [cytosol] + gly-pro-L [extracellular space] => ADP [cytosol] + Phosphate [cytosol] + H+ [cytosol] + gly-pro-L [cytosol]. Dipeptide transport via ABC system (gly-pro-L) (EC 3.A.1.5.-), encoded by SCANT_RS03960 or SCANT_RS03970 or SCANT_RS03965.
- H2O [cytosol] + ATP [cytosol] + D-Ribose [cytosol] => ADP [cytosol] + Phosphate [cytosol] + H+ [cytosol] + D-Ribose [extracellular space]. D-ribose transport out via ABC system (EC 3.A.1.2.-), encoded by SCANT_RS04640 and SCANT_RS00435 and SCANT_RS04645 and SCANT_RS00440.
- H2O [cytosol] + ATP [cytosol] + Gly-Leu [extracellular space] => ADP [cytosol] + Phosphate [cytosol] + H+ [cytosol] + Gly-Leu [cytosol]. Gly-Leu ABC transporters (EC 3.A.1.5.-), encoded by SCANT_RS03960 or SCANT_RS03970 or SCANT_RS03965.
- O2 [extracellular space] <=> O2 [cytosol]. O2 transport via diffusion, no gene assigned.
- H2O [cytosol] + ATP [cytosol] + gly-glu-L [extracellular space] => ADP [cytosol] + Phosphate [cytosol] + H+ [cytosol] + gly-glu-L [cytosol]. Dipeptide transport via ABC system (gly-glu), encoded by SCANT_RS03960 or SCANT_RS03970 or SCANT_RS03965.
- H2O [cytosol] + ATP [cytosol] + Ala-Gln [extracellular space] => ADP [cytosol] + Phosphate [cytosol] + H+ [cytosol] + Ala-Gln [cytosol]. oligopeptide-transporting ATPase (EC 3.6.3.23, 3.A.1.5.-), encoded by SCANT_RS03960 or SCANT_RS03970 or SCANT_RS03965.
- H+ [extracellular space] + Uracil [extracellular space] <=> H+ [cytosol] + Uracil [cytosol]. Uracil permease (EC 2.A.40.-.-), encoded by SCANT_RS00680.
- H2O [cytosol] + ATP [cytosol] + met-L-ala-L [extracellular space] => ADP [cytosol] + Phosphate [cytosol] + H+ [cytosol] + met-L-ala-L [cytosol]. Dipeptide transport via ABC system (met-ala) (EC 3.A.1.5.-), encoded by SCANT_RS03960 or SCANT_RS03970 or SCANT_RS03965.
- H2O [cytosol] + ATP [cytosol] + gly-asn-L [extracellular space] => ADP [cytosol] + Phosphate [cytosol] + H+ [cytosol] + gly-asn-L [cytosol]. Dipeptide transport via ABC system (gly-asn) (EC 3.A.1.5.-), encoded by SCANT_RS03960 or SCANT_RS03970 or SCANT_RS03965.
- H2O [cytosol] + ATP [cytosol] + Ala-His [extracellular space] => ADP [cytosol] + Phosphate [cytosol] + H+ [cytosol] + Ala-His [cytosol]. oligopeptide-transporting ATPase (EC 3.6.3.23, 3.A.1.5.-), encoded by SCANT_RS03960 or SCANT_RS03970 or SCANT_RS03965.
- CO2 [extracellular space] <=> CO2 [cytosol]. CO2 transporter via diffusion, no gene assigned.
- Cl- [extracellular space] => Cl- [cytosol]. chlorideion transport out via diffusion, no gene assigned.
- Zn2+ [extracellular space] + H+ [cytosol] + K+ [cytosol] => Zn2+ [cytosol] + H+ [extracellular space] + K+ [extracellular space]. ZN2t4, no gene assigned.
- Sulfate [extracellular space] + H+ [extracellular space] => Sulfate [cytosol] + H+ [cytosol]. sulfate transport in via proton symport (EC 2.A.53.-.-), no gene assigned.
- Co2+ [extracellular space] => Co2+ [cytosol]. cobalt transport in/out via permease (no H+), no gene assigned.
- NH3 [extracellular space] + K+ [cytosol] => NH3 [cytosol] + K+ [extracellular space]. ammonium transport out via K+ antiport, no gene assigned.
- H2O [cytosol] + ATP [cytosol] + Cu2+ [extracellular space] => ADP [cytosol] + Phosphate [cytosol] + Cu2+ [cytosol] + H+ [cytosol]. Copper transport via ABC system, encoded by SCANT_RS02885 and SCANT_RS00635.
- H2O [cytosol] + ATP [cytosol] + Cu2+ [cytosol] => ADP [cytosol] + Phosphate [cytosol] + Cu2+ [extracellular space] + H+ [cytosol]. Copper-transporting ATPase (EC 3.6.3.-, 3.6.3.4, 3.A.3.-.-), encoded by SCANT_RS02885 and SCANT_RS00635.